A KEGG organism pathway
Organism: Saccharolobus sp. E5-1-F (Prokaryotes > Archaea > Thermoproteota > Saccharolobus)
Derived from the reference map by orthology, which does not show that the pathway is active here.

Reactions:
  4-Hydroxybenzoate + all-trans-Polyprenyl diphosphate => 4-Hydroxy-3-polyprenylbenzoate. all-trans-Polyprenyl diphosphate + 4-Hydroxybenzoate <=> 4-Hydroxy-3-polyprenylbenzoate + Diphosphate (R05000, EC 2.5.1.39). Catalysed by 4-hydroxybenzoate polyprenyltransferase: ubiA (GFS03_10950).
  2-Methoxy-6-all-trans-polyprenyl-1,4-benzoquinol => 5-Methoxy-2-methyl-3-(all-trans-polyprenyl)benzene-1,4-diol. S-Adenosyl-L-methionine + 2-Methoxy-6-all-trans-polyprenyl-1,4-benzoquinol <=> S-Adenosyl-L-homocysteine + 5-Methoxy-2-methyl-3-(all-trans-polyprenyl)benzene-1,4-diol (R09737, EC 2.1.1.201). Catalysed by demethylmenaquinone methyltransferase / 2-methoxy-6-polyprenyl-1,4-benzoquinol methylase: GFS03_05590.
  Demethylmenaquinol => Menaquinol. Demethylmenaquinol + S-Adenosyl-L-methionine <=> Menaquinol + S-Adenosyl-L-homocysteine (R09736, EC 2.1.1.163). Catalysed by demethylmenaquinone methyltransferase / 2-methoxy-6-polyprenyl-1,4-benzoquinol methylase: GFS03_05590.
  4-Hydroxy-3-polyprenylbenzoate => 2-Polyprenylphenol. 2-Polyprenylphenol + CO2 <=> 4-Hydroxy-3-polyprenylbenzoate (R04985, EC 4.1.1.98). Catalysed by 4-hydroxy-3-polyprenylbenzoate decarboxylase: GFS03_07485; flavin prenyltransferase: GFS03_09385.
  Phylloquinone => Phylloquinol. Phylloquinone + NADH + H+ <=> Phylloquinol + NAD+ (R03816, EC 1.6.5.2). Catalysed by NAD(P)H dehydrogenase (quinone): wrbA (GFS03_11970).
  Menaquinone => Menaquinol. Menaquinone + H+ + NADH <=> Menaquinol + NAD+ (R02964, EC 1.6.5.2). Catalysed by NAD(P)H dehydrogenase (quinone): wrbA.
  2-Polyprenyl-6-methoxy-1,4-benzoquinone + S-Adenosyl-L-methionine <=> 2-Polyprenyl-3-methyl-6-methoxy-1,4-benzoquinone + S-Adenosyl-L-homocysteine (R08774). Catalysed by demethylmenaquinone methyltransferase / 2-methoxy-6-polyprenyl-1,4-benzoquinol methylase: GFS03_05590.

This pathway is Ubiquinone and other terpenoid-quinone biosynthesis - Saccharolobus sp. E5-1-F.
KEGG pathway sule00130
Class: Metabolism > Metabolism of cofactors and vitamins
